One subsystem of output (mishakula-group/BioEMMA_article), a genome-scale metabolic model of an organism or community that the file does not name: 37 reactions and 11 genes.

reaction | equation | compartment | EC | gene rule | PMID
(S)-3-Hydroxybutanoyl-CoA:NAD+ oxidoreductase | NAD + (S)-3-Hydroxybutyryl-CoA <-> H+ + NADH + Acetoacetyl-CoA | cytosol | 1.1.1.35 | (GJPNBCKF_01067 or GJPNBCKF_03124) and GJPNBCKF_03969 | -
Acetyl-CoA:acetyl-CoA C-acetyltransferase | 2 Acetyl-CoA <-> CoA + Acetoacetyl-CoA | cytosol | 2.3.1.16, 2.3.1.9 | GJPNBCKF_00898 or GJPNBCKF_00947 or GJPNBCKF_01068 or GJPNBCKF_03123 or GJPNBCKF_03967 | -
(S)-3-Hydroxybutanoyl-CoA hydro-lyase | (S)-3-Hydroxybutyryl-CoA <-> H2O + Crotonyl-CoA | cytosol | 4.2.1.55 | - | -
(3R)-3-Hydroxybutanoyl-CoA hydro-lyase | (R)-3-Hydroxybutanoyl-CoA <-> H2O + Crotonyl-CoA | cytosol | 4.2.1.55 | - | -
rxn03874 | H2O + H+ + Crotonyl-CoA <-> 3-Hydroxybutanoyl-CoA | cytosol | 4.2.1.55 | - | -
(S)-3-Hydroxydodecanoyl-CoA hydro-lyase | (S)-3-Hydroxydodecanoyl-CoA <-> H2O + (2E)-Dodecenoyl-CoA | cytosol | 4.2.1.17 | (GJPNBCKF_01067 or GJPNBCKF_03124) and (GJPNBCKF_03970 or GJPNBCKF_03971) | -
(S)-3-Hydroxyhexadecanoyl-CoA:NAD+ oxidoreductase | NAD + (S)-3-Hydroxyhexadecanoyl-CoA <-> H+ + NADH + 3-Oxopalmitoyl-CoA | cytosol | 1.1.1.35 | (GJPNBCKF_01067 or GJPNBCKF_03124) and GJPNBCKF_03969 | -
(S)-3-Hydroxyhexadecanoyl-CoA hydro-lyase | (S)-3-Hydroxyhexadecanoyl-CoA <-> H2O + (2E)-Hexadecenoyl-CoA | cytosol | 4.2.1.17 | (GJPNBCKF_01067 or GJPNBCKF_03124) and (GJPNBCKF_03970 or GJPNBCKF_03971) | -
(S)-3-Hydroxydodecanoyl-CoA:NAD+ oxidoreductase | NAD + (S)-3-Hydroxydodecanoyl-CoA <-> H+ + NADH + 3-Oxododecanoyl-CoA | cytosol | 1.1.1.35 | (GJPNBCKF_01067 or GJPNBCKF_03124) and GJPNBCKF_03969 | -
(S)-Hydroxydecanoyl-CoA:NAD+ oxidoreductase | NAD + (S)-Hydroxydecanoyl-CoA <-> H+ + NADH + 3-Oxodecanoyl-CoA | cytosol | 1.1.1.35 | (GJPNBCKF_01067 or GJPNBCKF_03124) and GJPNBCKF_03969 | -
(S)-Hydroxydecanoyl-CoA hydro-lyase | (S)-Hydroxydecanoyl-CoA <-> H2O + (2E)-Decenoyl-CoA | cytosol | 4.2.1.17 | (GJPNBCKF_01067 or GJPNBCKF_03124) and (GJPNBCKF_03970 or GJPNBCKF_03971) | -
(S)-Hydroxyoctanoyl-CoA:NAD+ oxidoreductase | NAD + (S)-Hydroxyoctanoyl-CoA <-> H+ + NADH + 3-Oxooctanoyl-CoA | cytosol | 1.1.1.35 | (GJPNBCKF_01067 or GJPNBCKF_03124) and GJPNBCKF_03969 | -
(S)-Hydroxyoctanoyl-CoA hydro-lyase | (S)-Hydroxyoctanoyl-CoA <-> H2O + (2E)-Octenoyl-CoA | cytosol | 4.2.1.17 | (GJPNBCKF_01067 or GJPNBCKF_03124) and (GJPNBCKF_03970 or GJPNBCKF_03971) | -
(S)-Hydroxyhexanoyl-CoA:NAD+ oxidoreductase | NAD + (S)-Hydroxyhexanoyl-CoA <-> H+ + NADH + 3-Oxohexanoyl-CoA | cytosol | 1.1.1.35 | (GJPNBCKF_01067 or GJPNBCKF_03124) and GJPNBCKF_03969 | -
butanoyl-CoA:acetyl-CoA C-butanoyltransferase | Acetyl-CoA + Butyryl-CoA <-> CoA + 3-Oxohexanoyl-CoA | cytosol | 2.3.1.16, 2.3.1.9 | GJPNBCKF_00898 or GJPNBCKF_00947 or GJPNBCKF_01068 or GJPNBCKF_03123 or GJPNBCKF_03967 | -
(S)-Hydroxyhexanoyl-CoA hydro-lyase | (S)-Hydroxyhexanoyl-CoA <-> H2O + (2E)-Hexenoyl-CoA | cytosol | 4.2.1.17 | (GJPNBCKF_01067 or GJPNBCKF_03124) and (GJPNBCKF_03970 or GJPNBCKF_03971) | -
3alpha,7alpha,24-trihydroxy-5beta-cholestanoyl-CoA:NAD+ oxidoreductase | NAD + 3alpha,7alpha,24-Trihydroxy-5beta-cholestanoyl-CoA <-> H+ + NADH + 3alpha,7alpha-Dihydroxy-5beta-24-oxocholestanoyl-CoA | cytosol | 1.1.1.35 | (GJPNBCKF_01067 or GJPNBCKF_03124) and GJPNBCKF_03969 | -
3alpha,7alpha,12alpha,24-tetrahydroxy-5beta-cholestanoyl-CoA:NAD+ oxidoreductase | NAD + 3alpha,7alpha,12alpha,24-Tetrahydroxy-5beta-cholestanoyl-CoA <-> H+ + NADH + 3alpha,7alpha,12alpha-Trihydroxy-5beta-24-oxocholestanoyl-CoA | cytosol | 1.1.1.35 | (GJPNBCKF_01067 or GJPNBCKF_03124) and GJPNBCKF_03969 | -
3alpha,7alpha,12alpha,24-tetrahydroxy-5beta-cholestanoyl-CoA:NAD+ oxidoreductase | NAD + (24R,25R)-3alpha,7alpha,12alpha,24-Tetrahydroxy-5beta-cholestan-26- oyl-CoA <-> H+ + NADH + 3alpha,7alpha,12alpha-Trihydroxy-5beta-24-oxocholestanoyl-CoA | cytosol | 1.1.1.35 | (GJPNBCKF_01067 or GJPNBCKF_03124) and GJPNBCKF_03969 | -
(3S)-3-Hydroxyacyl-CoA:NAD+ oxidoreductase | NAD + (Hydroxymethylphenyl)succinyl-CoA <-> H+ + NADH + Benzoylsuccinyl-CoA | cytosol | 1.1.1.35 | (GJPNBCKF_01067 or GJPNBCKF_03124) and GJPNBCKF_03969 | -
(S)-3-hydroxyacyl-CoA:NAD+ oxidoreductase | H+ + NADH + 3-Oxoadipyl-CoA -> NAD + (3S)-3-Hydroxyadipyl-CoA | cytosol | 1.1.1.35 | (GJPNBCKF_01067 or GJPNBCKF_03124) and GJPNBCKF_03969 | -
(3S)-3-Hydroxyacyl-CoA:NAD+ oxidoreductase | NAD + (S)-3-Hydroxyacyl-CoA <-> H+ + NADH + 3-Oxoacyl-CoA | cytosol | 1.1.1.35 | (GJPNBCKF_01067 or GJPNBCKF_03124) and GJPNBCKF_03969 | -
(3S)-3-Hydroxyacyl-CoA hydro-lyase | (S)-3-Hydroxyacyl-CoA <-> H2O + trans-2-Enoyl-CoA | cytosol | 4.2.1.17 | (GJPNBCKF_01067 or GJPNBCKF_03124) and (GJPNBCKF_03970 or GJPNBCKF_03971) | -
(S)-3-Hydroxytetradecanoyl-CoA:NAD+ oxidoreductase | H+ + NADH + 3-Oxotetradecanoyl-CoA -> NAD + (S)-3-Hydroxytetradecanoyl-CoA | cytosol | 1.1.1.35 | (GJPNBCKF_01067 or GJPNBCKF_03124) and GJPNBCKF_03969 | -
(S)-3-Hydroxytetradecanoyl-CoA hydro-lyase | (S)-3-Hydroxytetradecanoyl-CoA <-> H2O + (2E)-Tetradecenoyl-CoA | cytosol | 4.2.1.17 | (GJPNBCKF_01067 or GJPNBCKF_03124) and (GJPNBCKF_03970 or GJPNBCKF_03971) | -
rxn07679 | 3-Hydroxy-OPC8-CoA <-> H2O + trans-2-Enoyl-OPC8-CoA | cytosol | 4.2.1.17 | (GJPNBCKF_01067 or GJPNBCKF_03124) and (GJPNBCKF_03970 or GJPNBCKF_03971) | -
rxn07680 | NAD + 3-Hydroxy-OPC8-CoA <-> H+ + NADH + 3-Oxo-OPC8-CoA | cytosol | 1.1.1.35 | (GJPNBCKF_01067 or GJPNBCKF_03124) and GJPNBCKF_03969 | -
rxn07683 | 3-Hydroxy-OPC6-CoA <-> H2O + trans-2-Enoyl-OPC6-CoA | cytosol | 4.2.1.17 | (GJPNBCKF_01067 or GJPNBCKF_03124) and (GJPNBCKF_03970 or GJPNBCKF_03971) | -
rxn07684 | NAD + 3-Hydroxy-OPC6-CoA <-> H+ + NADH + 3-Oxo-OPC6-CoA | cytosol | 1.1.1.35 | (GJPNBCKF_01067 or GJPNBCKF_03124) and GJPNBCKF_03969 | -
rxn07687 | 3-Hydroxy-OPC4-CoA <-> H2O + trans-2-Enoyl-OPC4-CoA | cytosol | 4.2.1.17 | (GJPNBCKF_01067 or GJPNBCKF_03124) and (GJPNBCKF_03970 or GJPNBCKF_03971) | -
rxn07688 | NAD + 3-Hydroxy-OPC4-CoA <-> H+ + NADH + 3-Oxo-OPC4-CoA | cytosol | 1.1.1.35 | (GJPNBCKF_01067 or GJPNBCKF_03124) and GJPNBCKF_03969 | -
3-hydroxy-5-methylhex-4-enoyl-CoA:NAD+ oxidoreductase | NAD + 3-Hydroxy-5-methylhex-4-enoyl-CoA <-> H+ + NADH + 5-Methyl-3-oxo-4-hexenoyl-CoA | cytosol | 1.1.1.35 | (GJPNBCKF_01067 or GJPNBCKF_03124) and GJPNBCKF_03969 | -
3-hydroxyacyl-CoA dehydrogenase (3-oxooctadecanoyl-CoA) | NAD + (S)-3-Hydroxyoctadecanoyl-CoA -> H+ + NADH + 3-Oxostearoyl-CoA | cytosol | 1.1.1.35 | (GJPNBCKF_01067 or GJPNBCKF_03124) and GJPNBCKF_03969 | -
3-Hydroxy-2-methylpropanoate:NAD+ oxidoreductase | NAD + (2R)-3-hydroxy-2-methylpropanoate <-> H+ + NADH + (2S)-2-methyl-3-oxopropanoate | cytosol | 1.1.1.35 | (GJPNBCKF_01067 or GJPNBCKF_03124) and GJPNBCKF_03969 | -
pyruvate ferredoxin oxidoreductase | H+ + CO2 + Acetyl-CoA + 2 Reducedferredoxin <-> Pyruvate + CoA + 2 Oxidizedferredoxin | cytosol | 1.2.7.1 | GJPNBCKF_03987 | -
PDH2 | 2 H+ + Pyruvate + CoA + FMN -> CO2 + Acetyl-CoA + FMNH2 | cytosol | 1.2.7.1, 1.2.7.2 | - | -
2-oxobutanoate:ferredoxin 2-oxidoreductase (CoA-propionylating) | CoA + 2-Oxobutyrate + 2 Oxidizedferredoxin -> H+ + CO2 + Propionyl-CoA + 2 Reducedferredoxin | cytosol | 1.2.7.1, 1.2.7.2 | - | -

Subsystem: pyruvate fermentation to hexanol (engineered)